Glycosphingolipid biosynthesis - lacto and neolacto series in Zea mays
Subsystem of all_models_refined (auz107/DS_Lab), a genome-scale metabolic model of Zea mays. It holds 9 reactions and 7 genes.
The model file names no subsystems; reactions are grouped by the subsystem or pathway that their identifiers have in BiGG, VMH, KEGG or MetaCyc, so a group may be only a fragment of its pathway.

1. galactoside 2-alpha-L-fucosyltransferase / xyloglucan alpha-(1,2)-fucosyltransferase (FUT1) (FT1) (R06024_c)
   GDP-L-fucose + Glycan <=> GDP + Glycan  (cytosol)
   Genes: LOC100191764 [GRMZM2G053554]

2. galactoside 2-alpha-L-fucosyltransferase / xyloglucan alpha-(1,2)-fucosyltransferase (FUT1) (FT1) (R06027_c)
   GDP-L-fucose + Glycan <=> GDP + Glycan  (cytosol)
   Genes: LOC100282748 [GRMZM2G130440]

3. R06031_c (R06031_c)
   GDP-L-fucose + Glycan <=> GDP + Glycan  (cytosol)
   Genes: LOC541913 [GRMZM2G071021]

4. galactoside 2-alpha-L-fucosyltransferase / xyloglucan alpha-(1,2)-fucosyltransferase (FUT1) (FT1) (R06035_c)
   GDP-L-fucose + Glycan <=> GDP + Glycan  (cytosol)

5. R06041_c (R06041_c)
   GDP-L-fucose + Glycan <=> GDP + Glycan  (cytosol)
   Genes: GRMZM2G312154

6. galactoside 2-alpha-L-fucosyltransferase / xyloglucan alpha-(1,2)-fucosyltransferase (FUT1) (FT1) (R06085_c)
   GDP-L-fucose + Glycan <=> GDP + Glycan  (cytosol)
   Genes: GRMZM2G042269

7. R06086_c (R06086_c)
   GDP-L-fucose + Glycan <=> GDP + Glycan  (cytosol)
   Genes: LOC100282748 [GRMZM2G130440]

8. galactoside 2-alpha-L-fucosyltransferase / xyloglucan alpha-(1,2)-fucosyltransferase (FUT1) (FT1) (R06156_c)
   GDP-L-fucose + Glycan <=> GDP + Glycan  (cytosol)
   Genes: LOC100383275 [GRMZM2G057475]

9. Galactoside alpha-1,2-L-fucosyltransferase (R06170_c)
   GDP-L-fucose + Glycan => GDP + Glycan  (cytosol)
   Genes: LOC100384036 [GRMZM2G147701]